One subsystem of AGORA2 Escherichia coli MS 84 1, a genome-scale metabolic model of Escherichia coli MS 84 1, version 2.01: 39 reactions and 37 genes.

reaction | equation | compartment | EC | gene rule | PMID
R07384 | CMP + 2 H+ + Plasmenylethanolamine <=> 1-Alkenyl-2-acylglycerol + CDP-ethanolamine(1-) | cytosol | - | WP_000964131.1 or HMPREF9536_RS09870 | -
Ethanolamine ammonia-lyase | Ethanolamine => Acetaldehyde + Ammonium | cytosol | 4.3.1.7 | HMPREF9536_RS17980 or (WP_000372364.1 or HMPREF9536_RS17985) or (WP_000423742.1 or HMPREF9536_RS03985) | -
Ethanolamine phosphorylase | Ethanolamine + phosphate => (2-Aminoethyl)phosphonate + Hydrogen peroxide | cytosol | 4.99.1.- | HMPREF9536_RS01665 | -
glucosamine-1-phosphate N-acetyltransferase | Acetyl-CoA + D-Glucosamine 1-phosphate => N-Acetyl-D-glucosamine 1-phosphate + CoA + H+ | cytosol | 2.3.1.157 | 749533.3.1063_5_4.peg | -
glutamine synthetase (uaaAgld) | ATP + Ammonium + Undecaprenyl-diphospho-N-acetylmuramoyl-(N-acetylglucosamine)-L-alanyl-D-glutamyl-L-lysyl-D-alanyl-D-alanine => ADP + H+ + phosphate + Undecaprenyl-diphospho-N-acetylmuramoyl-(N-acetylglucosamine)-L-alanyl-D-glutaminyl-L-lysyl-D-alanyl-D-alanine | cytosol | 6.3.1.2 | HMPREF9536_RS07175 | -
3-hydroxybutyryl-CoA dehydrogenase | 3-hydroxyadipyl-CoA + NAD+ => 2 H+ + NADH + 3-Oxoadipyl-CoA | cytosol | 1.1.1.157 | - | -
Hexadecanoyl(palmitoyl)-glycerol-3-phosphate O-acyltransferase | Glycerol 3-phosphate + fa6coa,Iso-C16:0 CoA Isohexadecanoyl-CoA <=> 1-hexadecanoyl-sn-glycerol 3-phosphate + CoA | cytosol | - | (WP_001272796.1 or HMPREF9536_RS06550) or (HMPREF9536_RS08755 and HMPREF9536_RS22030) | -
phosphoglucosamine mutase | D-Glucosamine 1-phosphate <=> D-Glucosamine 6-phosphate | cytosol | 5.4.2.10 | 749533.3.2314_3.peg or 749533.3.254_3.peg | -
Stearoyl-glycerol-3-phosphate O-acyltransferase | Glycerol 3-phosphate + Stearoyl-CoA (n-C18:0CoA) => 1-octadecanoyl-sn-glycerol 3-phosphate + CoA | cytosol | - | (HMPREF9536_RS06550 or WP_001272796.1) or (HMPREF9536_RS22030 and HMPREF9536_RS08755) | -
Tetradecanoyl-CoA(myristoyl)-glycerol-3-phosphate O-acyltransferase | Glycerol 3-phosphate + Tetradecanoyl-CoA (n-C14:0CoA) <=> 1-tetradecanoyl-sn-glycerol 3-phosphate + CoA | cytosol | - | (WP_001272796.1 or HMPREF9536_RS06550) or (HMPREF9536_RS22030 and HMPREF9536_RS08755) | -
dTDP-4-amino-4,6-dideoxy-D-glucose transaminase | dTDP-4-dehydro-6-deoxy-alpha-D-glucose(2-) + L-glutamate => 2-Oxoglutarate + dTDP-4-amino-4,6-dideoxy-D-galactose | cytosol | 2.6.1.59 | HMPREF9536_RS15610 | -
dTDP-4-amino-4,6-dideoxy-D-glucose acetyltransferase | Acetyl-CoA + dTDP-4-amino-4,6-dideoxy-D-galactose => CoA + dTDP-4-acetamido-4,6-dideoxy-D-galactose + H+ | cytosol | 2.3.1.210 | HMPREF9536_RS15615 | -
DTDP-4-Dehydrorhamnose 3, 5-Epimerase | dTDP-4-dehydro-6-deoxy-alpha-D-glucose(2-) => dTDP-4-dehydro-6-deoxy-L-mannose(2-) | cytosol | 5.1.3.13 | - | -
myristoyl-lipoteichoic acid synthesis (n=24), linked, N-acetylglucosamine substituted | Myristoyllipoteichoic acid (n=24), linked, unsubstituted + 24 UDP-N-acetyl-alpha-D-glucosamine(2-) <=> 24 H+ + Myristoyllipoteichoic acid (n=24), linked, N-acetyl-D-glucosamine + 24 UDP | cytosol | 2.7.8.- | HMPREF9536_RS15645 | -
palmitoyl-lipoteichoic acid synthesis (n=24), linked, N-acetylglucosamine substituted | Palmitoyllipoteichoic acid (n=24), linked, unsubstituted + 24 UDP-N-acetyl-alpha-D-glucosamine(2-) <=> 24 H+ + Palmitoyllipoteichoic acid (n=24), linked, N-acetyl-D-glucosamine + 24 UDP | cytosol | 2.7.8.- | HMPREF9536_RS15645 | -
stearoyl-lipoteichoic acid synthesis (n=24), linked, N-acetylglucosamine substituted | Stearoyllipoteichoic acid (n=24), linked, unsubstituted + 24 UDP-N-acetyl-alpha-D-glucosamine(2-) <=> 24 H+ + Stearoyllipoteichoic acid (n=24), linked, N-acetyl-D-glucosamine + 24 UDP | cytosol | 2.7.8.- | HMPREF9536_RS15645 | -
anteisopentadecanoyl-lipoteichoic acid synthesis (n=24), linked, N-acetylglucosamine substituted | Anteisopentadecanoyllipoteichoic acid (n=24), linked, unsubstituted + 24 UDP-N-acetyl-alpha-D-glucosamine(2-) <=> Anteisopentadecanoyllipoteichoic acid (n=24), linked, N-acetyl-D-glucosamine + 24 H+ + 24 UDP | cytosol | 2.7.8.- | HMPREF9536_RS15645 | -
anteisoheptadecanoyl-lipoteichoic acid synthesis (n=24), linked, N-acetylglucosamine substituted | Anteisoheptadecanoyllipoteichoic acid (n=24), linked, unsubstituted + 24 UDP-N-acetyl-alpha-D-glucosamine(2-) <=> Anteisoheptadecanoyllipoteichoic acid (n=24), linked, N-acetyl-D-glucosamine + 24 H+ + 24 UDP | cytosol | 2.7.8.- | HMPREF9536_RS15645 | -
isotetradecanoyl-lipoteichoic acid synthesis (n=24), linked, N-acetylglucosamine substituted | Isotetradecanoyllipoteichoic acid (n=24), linked, unsubstituted + 24 UDP-N-acetyl-alpha-D-glucosamine(2-) <=> 24 H+ + Isotetradecanoyllipoteichoic acid (n=24), linked, N-acetyl-D-glucosamine + 24 UDP | cytosol | 2.7.8.- | HMPREF9536_RS15645 | -
isopentadecanoyl-lipoteichoic acid synthesis (n=24), linked, N-acetylglucosamine substituted | Isopentadecanoyllipoteichoic acid (n=24), linked, unsubstituted + 24 UDP-N-acetyl-alpha-D-glucosamine(2-) <=> 24 H+ + Isopentadecanoyllipoteichoic acid (n=24), linked, N-acetyl-D-glucosamine + 24 UDP | cytosol | 2.7.8.- | HMPREF9536_RS15645 | -
isohexadecanoyl-lipoteichoic acid synthesis (n=24), linked, N-acetylglucosamine substituted | Isohexadecanoyllipoteichoic acid (n=24), linked, unsubstituted + 24 UDP-N-acetyl-alpha-D-glucosamine(2-) <=> 24 H+ + Isohexadecanoyllipoteichoic acid (n=24), linked, N-acetyl-D-glucosamine + 24 UDP | cytosol | 2.7.8.- | HMPREF9536_RS15645 | -
isoheptadecanoyl-lipoteichoic acid synthesis (n=24), linked, N-acetylglucosamine substituted | Isoheptadecanoyllipoteichoic acid (n=24), linked, unsubstituted + 24 UDP-N-acetyl-alpha-D-glucosamine(2-) <=> 24 H+ + Isoheptadecanoyllipoteichoic acid (n=24), linked, N-acetyl-D-glucosamine + 24 UDP | cytosol | 2.7.8.- | HMPREF9536_RS15645 | -
UDP-N-acetylenolpyruvoylglucosamine reductase | H+ + NADPH + UDP-N-acetyl-3-O-(1-carboxyvinyl)-D-glucosamine => NADP+ + UDP-N-acetylmuramate | cytosol | 1.1.1.158 | WP_001016666.1 or HMPREF9536_RS14905 | -
UDP-N-acetylmuramoyl-L-alanine synthetase | L-alanine + ATP + UDP-N-acetylmuramate => ADP + H+ + phosphate + UDP-N-acetylmuramoyl-L-alanine | cytosol | 6.3.2.8 | HMPREF9536_RS09850 or (WP_000919231.1 or WP_000044868.1) | -
UDP-N-acetylmuramoyl-L-alanyl-D-glutamate synthetase | ATP + D-Glutamate + UDP-N-acetylmuramoyl-L-alanine => ADP + H+ + phosphate + UDP-N-acetylmuramoyl-L-alanyl-D-glutamate | cytosol | 6.3.2.9 | HMPREF9536_RS09865 | -
UDP-N-acetylmuramoyl-L-alanyl-D-glutamate:L-lysine ligase | ATP + L-lysine + UDP-N-acetylmuramoyl-L-alanyl-D-glutamate <=> ADP + H+ + phosphate + UDP-N-acetylmuramoyl-L-alanyl-alpha-D-glutamyl-L-lysine | cytosol | - | HMPREF9536_RS05745 or WP_000192748.1 | -
UDP-N-acetylmuramoyl-L-alanyl-D-glutamyl-meso-2,6-diaminopimelate synthetase | meso-2,6-Diaminoheptanedioate + ATP + UDP-N-acetylmuramoyl-L-alanyl-D-glutamate => ADP + H+ + phosphate + UDP-N-acetylmuramoyl-L-alanyl-D-gamma-glutamyl-meso-2,6-diaminopimelate | cytosol | 6.3.2.13 | HMPREF9536_RS09880 | -
UDP-N-acetylmuramoyl-L-alanyl-D-glutamyl-meso-2,6-diaminopimeloyl-D-alanyl-D-alanine synthetase | D-Alanyl-D-alanine + ATP + UDP-N-acetylmuramoyl-L-alanyl-D-gamma-glutamyl-meso-2,6-diaminopimelate => ADP + H+ + phosphate + UDP-N-acetylmuramoyl-L-alanyl-D-glutamyl-meso-2,6-diaminopimeloyl-D-alanyl-D-alanine | cytosol | 6.3.2.15 | - | -
phospho-N-acetylmuramoyl-pentapeptide-transferase (meso-2,6-diaminopimelate) | Undecaprenyl phosphate + UDP-N-acetylmuramoyl-L-alanyl-D-glutamyl-meso-2,6-diaminopimeloyl-D-alanyl-D-alanine => Undecaprenyl-diphospho-N-acetylmuramoyl-L-alanyl-D-glutamyl-meso-2,6-diaminopimeloyl-D-alanyl-D-alanine + UMP | cytosol | 2.7.8.13 | HMPREF9536_RS09870 or WP_000964131.1 | -
UDP-N-acetylglucosamine-N-acetylmuramyl-(pentapeptide)pyrophosphoryl-undecaprenol N-acetylglucosamine transferase | UDP-N-acetyl-alpha-D-glucosamine(2-) + Undecaprenyl-diphospho-N-acetylmuramoyl-L-alanyl-D-glutamyl-meso-2,6-diaminopimeloyl-D-alanyl-D-alanine => H+ + Undecaprenyl-diphospho-N-acetylmuramoyl-(N-acetylglucosamine)-L-ala-D-glu-meso-2,6-diaminopimeloyl-D-ala-D-ala + UDP | cytosol | 2.4.1.227 | HMPREF9536_RS09855 or WP_000016559.1 | -
glutamine synthetase (uaagmda) | ATP + Ammonium + Undecaprenyl-diphospho-N-acetylmuramoyl-(N-acetylglucosamine)-L-ala-D-glu-meso-2,6-diaminopimeloyl-D-ala-D-ala => ADP + H+ + phosphate + Undecaprenyl-diphospho-N-acetylmuramoyl-(N-acetylglucosamine)-L-alanyl-D-glutaminyl-meso-2,6-diaminopimeloyl-D-alanyl-D-alanine | cytosol | 6.3.1.2 | HMPREF9536_RS07175 | -
Peptidoglycan subunit synthesis | Peptidoglycan polymer (n-1 subunits) + H+ + Undecaprenyl-diphospho-N-acetylmuramoyl-(N-acetylglucosamine)-L-ala-D-glu-meso-2,6-diaminopimeloyl-D-ala-D-ala => Peptidoglycan polymer (n subunits) + CO2 + Undecaprenyl diphosphate | cytosol | - | HMPREF9536_RS01790 or HMPREF9536_RS09570 | -
undecaprenyl-diphosphatase | H2O + Undecaprenyl diphosphate => H+ + phosphate + Undecaprenyl phosphate | cytosol | 3.6.1.27 | HMPREF9536_RS08745 or WP_001281927.1 or WP_001324525.1 | -
UDP-N-acetylglucosamine:undecaprenylphosphate N-acetylglucosamine -1-phosphate transferase | UDP-N-acetyl-alpha-D-glucosamine(2-) + Undecaprenyl phosphate => UMP + Undecaprenyl diphospho N-acetyl-glucosamine | cytosol | 2.7.8.33 | HMPREF9536_RS15645 | -
phospho-N-acetylmuramoyl-pentapeptide-transferase (gamma-glutamate) | UDP-N-acetylmuramoyl-L-alanyl-gamma-D-glutamyl-L-lysyl-D-alanyl-D-alanine + Undecaprenyl phosphate => Undecaprenyl-diphospho-N-acetylmuramoyl-L-alanyl-gamma-D-glutamyl-L-lysyl-D-alanyl-D-alanine + UMP | cytosol | 2.7.8.13 | HMPREF9536_RS09870 or WP_000964131.1 | -
UDP-N-acetylglucosamine-N-acetylmuramyl-(pentapeptide)pyrophosphoryl-undecaprenol N-acetylglucosamine transferase | Undecaprenyl-diphospho-N-acetylmuramoyl-L-alanyl-gamma-D-glutamyl-L-lysyl-D-alanyl-D-alanine + UDP-N-acetyl-alpha-D-glucosamine(2-) => H+ + Undecaprenyl-diphospho-N-acetylmuramoyl-(N-acetylglucosamine)-L-alanyl-gamma-D-glutamyl-L-lysyl-D-alanyl-D-alanine + UDP | cytosol | 2.4.1.227 | WP_000016559.1 or HMPREF9536_RS09855 | -
glutamine synthetase (uaaGgla) | ATP + Ammonium + Undecaprenyl-diphospho-N-acetylmuramoyl-(N-acetylglucosamine)-L-alanyl-gamma-D-glutamyl-L-lysyl-D-alanyl-D-alanine => ADP + H+ + phosphate + Undecaprenyl-diphospho-N-acetylmuramoyl-(N-acetylglucosamine)-L-alanyl-D-isoglutaminyl-L-lysyl-D-alanyl-D-alanine | cytosol | 6.3.1.2 | HMPREF9536_RS07175 | -
Undecaprenyl diphosphate synthase | Farnesyl diphosphate + 8 Isopentenyl diphosphate => 8 Diphosphate + Undecaprenyl diphosphate | cytosol | 2.5.1.31 | HMPREF9536_RS23920 | -
URFGTT | 2-Octaprenyl-6-methoxy-1,4-benzoquinone + S-Adenosyl-L-methionine => 2-Octaprenyl-3-methyl-6-methoxy-1,4-benzoquinone + S-Adenosyl-L-homocysteine + H+ | cytosol | 2.1.1.- | 749533.3.2079_13.peg | -

Subsystem: Cell wall biosynthesis